A KEGG organism pathway
Organism: Variovorax sp. PAMC 28711 (Prokaryotes > Bacteria > Betaproteobacteria > Variovorax)
Genes are placed on KEGG's reference pathway by orthology. The organism may not use every step.

[Reaction sequence 1]
(1) Pyruvate => (S)-2-Acetolactate. (S)-2-Acetolactate + CO2 <=> 2 Pyruvate (R00226, EC 2.2.1.6). Catalysed by acetolactate synthase I/II/III large subunit: AX767_17175, AX767_20650; acetolactate synthase I/III small subunit: AX767_20645.
(2) (S)-2-Acetolactate <=> 3-Hydroxy-3-methyl-2-oxobutanoic acid (R05071, EC 1.1.1.86). Catalysed by ketol-acid reductoisomerase: AX767_20640.
(3) 3-Hydroxy-3-methyl-2-oxobutanoic acid => (R)-2,3-Dihydroxy-3-methylbutanoate. (R)-2,3-Dihydroxy-3-methylbutanoate + NADP+ <=> 3-Hydroxy-3-methyl-2-oxobutanoic acid + NADPH + H+ (R04440, EC 1.1.1.86). Catalysed by ketol-acid reductoisomerase: AX767_20640.
* Alternative to steps 2-3: (S)-2-Acetolactate => (R)-2,3-Dihydroxy-3-methylbutanoate. (R)-2,3-Dihydroxy-3-methylbutanoate + NADP+ <=> (S)-2-Acetolactate + NADPH + H+ (R04439, EC 1.1.1.86). Catalysed by ketol-acid reductoisomerase: AX767_20640.
(4) (R)-2,3-Dihydroxy-3-methylbutanoate => 3-Methyl-2-oxobutanoic acid. (R)-2,3-Dihydroxy-3-methylbutanoate <=> 3-Methyl-2-oxobutanoic acid + H2O (R04441, EC 4.2.1.9). Catalysed by dihydroxy-acid dehydratase: AX767_18485.
(5) 3-Methyl-2-oxobutanoic acid <=> L-Valine. L-Valine + 2-Oxoglutarate <=> 3-Methyl-2-oxobutanoic acid + L-Glutamate (R01214, EC 2.6.1.42). Catalysed by branched-chain amino acid aminotransferase: AX767_09400.
(6) New starting compound: 2-Oxobutanoate => (S)-2-Aceto-2-hydroxybutanoate. Pyruvate + 2-Oxobutanoate <=> (S)-2-Aceto-2-hydroxybutanoate + CO2 (R08648, EC 2.2.1.6). Catalysed by acetolactate synthase I/II/III large subunit: AX767_17175, AX767_20650; acetolactate synthase I/III small subunit: AX767_20645.
(7) (S)-2-Aceto-2-hydroxybutanoate <=> (R)-3-Hydroxy-3-methyl-2-oxopentanoate (R05069, EC 1.1.1.86). Catalysed by ketol-acid reductoisomerase: AX767_20640.
(8) (R)-3-Hydroxy-3-methyl-2-oxopentanoate => (R)-2,3-Dihydroxy-3-methylpentanoate. (R)-2,3-Dihydroxy-3-methylpentanoate + NADP+ <=> (R)-3-Hydroxy-3-methyl-2-oxopentanoate + NADPH + H+ (R05068, EC 1.1.1.86). Catalysed by ketol-acid reductoisomerase: AX767_20640.
(9) (R)-2,3-Dihydroxy-3-methylpentanoate => (S)-3-Methyl-2-oxopentanoic acid. (R)-2,3-Dihydroxy-3-methylpentanoate <=> (S)-3-Methyl-2-oxopentanoic acid + H2O (R05070, EC 4.2.1.9). Catalysed by dihydroxy-acid dehydratase: AX767_18485.
(10) (S)-3-Methyl-2-oxopentanoic acid <=> L-Isoleucine. L-Isoleucine + 2-Oxoglutarate <=> (S)-3-Methyl-2-oxopentanoic acid + L-Glutamate (R02199, EC 2.6.1.42). Catalysed by branched-chain amino acid aminotransferase: AX767_09400.

[Reaction sequence 2]
(1) L-Glutamate => N-Acetyl-L-glutamate. Acetyl-CoA + L-Glutamate <=> CoA + N-Acetyl-L-glutamate (R00259, EC 2.3.1.1). Catalysed by glutamate N-acetyltransferase / amino-acid N-acetyltransferase: argJ (AX767_05305); amino-acid N-acetyltransferase: AX767_19395; N-acetylglutamate synthase: AX767_10405.
(2) N-Acetyl-L-glutamate => N-Acetyl-L-glutamate 5-phosphate. ATP + N-Acetyl-L-glutamate <=> ADP + N-Acetyl-L-glutamate 5-phosphate (R02649, EC 2.7.2.8). Catalysed by acetylglutamate kinase: AX767_07390.
(3) N-Acetyl-L-glutamate 5-phosphate => N-Acetyl-L-glutamate 5-semialdehyde. N-Acetyl-L-glutamate 5-semialdehyde + Orthophosphate + NADP+ <=> N-Acetyl-L-glutamate 5-phosphate + NADPH + H+ (R03443, EC 1.2.1.38). Catalysed by N-acetyl-gamma-glutamyl-phosphate reductase: AX767_11060.
(4) N-Acetyl-L-glutamate 5-semialdehyde => N-Acetylornithine. N-Acetylornithine + 2-Oxoglutarate <=> N-Acetyl-L-glutamate 5-semialdehyde + L-Glutamate (R02283, EC 2.6.1.11). Catalysed by acetylornithine/N-succinyldiaminopimelate aminotransferase: AX767_15425.
(5) N-Acetylornithine => L-Ornithine. N-Acetylornithine + H2O <=> Acetate + L-Ornithine (R00669, EC 3.5.1.16). Catalysed by acetylornithine deacetylase: AX767_07595. Alternatively: N-Acetylornithine + L-Glutamate <=> L-Ornithine + N-Acetyl-L-glutamate (R02282, EC 2.3.1.35). Catalysed by glutamate N-acetyltransferase / amino-acid N-acetyltransferase: argJ.

[Reaction sequence 3]
(1) 3-Methyl-2-oxobutanoic acid + Acetyl-CoA => alpha-Isopropylmalate. alpha-Isopropylmalate + CoA <=> Acetyl-CoA + 3-Methyl-2-oxobutanoic acid + H2O (R01213, EC 2.3.3.13). Catalysed by 2-isopropylmalate synthase: AX767_20625, AX767_20630.
(2) alpha-Isopropylmalate => (2R,3S)-3-Isopropylmalate. alpha-Isopropylmalate <=> 2-Isopropylmaleate + H2O (R03968, EC 4.2.1.33). Catalysed by 3-isopropylmalate/(R)-2-methylmalate dehydratase large subunit: AX767_01690, AX767_15235; 3-isopropylmalate/(R)-2-methylmalate dehydratase small subunit: AX767_01695, AX767_15230. Then: (2R,3S)-3-Isopropylmalate <=> 2-Isopropylmaleate + H2O (R04001, EC 4.2.1.33). Catalysed by 3-isopropylmalate/(R)-2-methylmalate dehydratase large subunit: AX767_01690, AX767_15235; 3-isopropylmalate/(R)-2-methylmalate dehydratase small subunit: AX767_01695, AX767_15230.
(3) (2R,3S)-3-Isopropylmalate => 4-Methyl-2-oxopentanoate. (2R,3S)-3-Isopropylmalate + NAD+ <=> (2S)-2-Isopropyl-3-oxosuccinate + NADH + H+ (R04426, EC 1.1.1.85). Catalysed by 3-isopropylmalate dehydrogenase: AX767_15225. Then: 4-Methyl-2-oxopentanoate + CO2 <=> (2S)-2-Isopropyl-3-oxosuccinate (R01652). Non-enzymatic.

[Reaction sequence 4 (genes listed for only part of it)]
(1) Oxaloacetate + Acetyl-CoA => Citrate. Reaction R00351. No gene is listed for this step.
(2) Citrate => Isocitrate. Citrate <=> cis-Aconitate + H2O (R01325, EC 4.2.1.3). Catalysed by aconitate hydratase 2 / 2-methylisocitrate dehydratase: AX767_15305. Then: Isocitrate <=> cis-Aconitate + H2O (R01900, EC 4.2.1.3). Catalysed by aconitate hydratase 2 / 2-methylisocitrate dehydratase: AX767_15305. Alternatively: Citrate <=> Isocitrate (R01324, EC 4.2.1.3). Catalysed by aconitate hydratase 2 / 2-methylisocitrate dehydratase: AX767_15305.
(3) Isocitrate => 2-Oxoglutarate. Isocitrate + NADP+ <=> Oxalosuccinate + NADPH + H+ (R01899, EC 1.1.1.42). Catalysed by isocitrate dehydrogenase: AX767_13860, AX767_19075. Then: Oxalosuccinate <=> 2-Oxoglutarate + CO2 (R00268, EC 1.1.1.42). Catalysed by isocitrate dehydrogenase: AX767_13860, AX767_19075. Alternatively: Isocitrate + NADP+ <=> 2-Oxoglutarate + CO2 + NADPH + H+ (R00267, EC 1.1.1.42). Catalysed by isocitrate dehydrogenase: AX767_13860, AX767_19075. Alternatively: Isocitrate + NAD+ <=> 2-Oxoglutarate + CO2 + NADH + H+ (R00709, EC 1.1.1.41). Catalysed by isocitrate dehydrogenase (NAD+): AX767_04895.

[Reaction sequence 5 (genes listed for only part of it)]
(1) Pyruvate => (R)-2-Methylmalate. Reaction R07399. No gene is listed for this step.
(2) (R)-2-Methylmalate => 2-Methylmaleate. (R)-2-Methylmalate <=> 2-Methylmaleate + H2O (R03896, EC 4.2.1.35). Catalysed by 3-isopropylmalate/(R)-2-methylmalate dehydratase large subunit: AX767_01690, AX767_15235; 3-isopropylmalate/(R)-2-methylmalate dehydratase small subunit: AX767_01695, AX767_15230.
(3) 2-Methylmaleate => D-erythro-3-Methylmalate. 2-Methylmaleate + H2O <=> D-erythro-3-Methylmalate (R03898, EC 4.2.1.35). Catalysed by 3-isopropylmalate/(R)-2-methylmalate dehydratase large subunit: AX767_01690, AX767_15235; 3-isopropylmalate/(R)-2-methylmalate dehydratase small subunit: AX767_01695, AX767_15230.
(4) D-erythro-3-Methylmalate => 2-Oxobutanoate. 2-Oxobutanoate + CO2 + NADH + H+ <=> D-erythro-3-Methylmalate + NAD+ (R00994, EC 1.1.1.85). Catalysed by 3-isopropylmalate dehydrogenase: AX767_15225.

[Further reactions]
* L-Aspartate => 4-Phospho-L-aspartate. ATP + L-Aspartate <=> ADP + 4-Phospho-L-aspartate (R00480, EC 2.7.2.4). Catalysed by aspartate kinase: AX767_18150.
* 4-Phospho-L-aspartate => L-Aspartate 4-semialdehyde. L-Aspartate 4-semialdehyde + Orthophosphate + NADP+ <=> 4-Phospho-L-aspartate + NADPH + H+ (R02291, EC 1.2.1.11). Catalysed by aspartate-semialdehyde dehydrogenase: AX767_15220.
* 2-Oxoglutarate <=> L-Glutamate. L-Alanine + 2-Oxoglutarate <=> Pyruvate + L-Glutamate (R00258, EC 2.6.1.2). Catalysed by alanine-synthesizing transaminase: AX767_17005.
* 2-Oxoglutarate => Succinyl-CoA. 2-Oxoglutarate + CoA + NAD+ <=> Succinyl-CoA + CO2 + NADH + H+ (R08549, EC 1.2.1.105). Catalysed by dihydrolipoyl dehydrogenase: AX767_00810, AX767_00865; 2-oxoglutarate dehydrogenase E2 component (dihydrolipoamide succinyltransferase): AX767_00815.
* 2-Oxoadipate => Glutaryl-CoA. 2-Oxoadipate + CoA + NAD+ <=> Glutaryl-CoA + CO2 + NADH + H+ (R01933, EC 1.2.1.-). Catalysed by dihydrolipoyl dehydrogenase: AX767_00810, AX767_00865; 2-oxoglutarate dehydrogenase E2 component (dihydrolipoamide succinyltransferase): AX767_00815.
* 2-Oxoadipate <=> L-2-Aminoadipate. L-2-Aminoadipate + 2-Oxoglutarate <=> 2-Oxoadipate + L-Glutamate (R01939, EC 2.6.1.39). Catalysed by 2-aminoadipate transaminase: AX767_13065, AX767_18695.
* Pyruvate => Acetyl-CoA. Pyruvate + CoA + NAD+ <=> Acetyl-CoA + CO2 + NADH + H+ (R00209, EC 1.2.1.104). Catalysed by pyruvate dehydrogenase E1 component: aceE (AX767_00880), AX767_11300; dihydrolipoyl dehydrogenase: AX767_00810, AX767_00865; pyruvate dehydrogenase E2 component (dihydrolipoyllysine-residue acetyltransferase): AX767_00875.
* 3-Methyl-2-oxobutanoic acid => 2-Methylpropanoyl-CoA. 3-Methyl-2-oxobutanoic acid + CoA + NAD+ <=> 2-Methylpropanoyl-CoA + CO2 + NADH + H+ (R01210, EC 1.2.1.25). Catalysed by dihydrolipoyl dehydrogenase: AX767_00810, AX767_00865.
* 2-Oxobutanoate <=> (S)-2-Aminobutanoate. (S)-2-Aminobutanoate + 2-Oxoglutarate <=> 2-Oxobutanoate + L-Glutamate (R10991, EC 2.6.1.42). Catalysed by branched-chain amino acid aminotransferase: AX767_09400.
* (S)-3-Methyl-2-oxopentanoic acid => (S)-2-Methylbutanoyl-CoA. (S)-3-Methyl-2-oxopentanoic acid + CoA + NAD+ <=> (S)-2-Methylbutanoyl-CoA + CO2 + NADH + H+ (R03171, EC 1.2.1.25). Catalysed by dihydrolipoyl dehydrogenase: AX767_00810, AX767_00865.
* alpha-Isopropylmalate => (2R,3S)-3-Isopropylmalate. (2R,3S)-3-Isopropylmalate <=> alpha-Isopropylmalate (R10170, EC 4.2.1.33). Catalysed by 3-isopropylmalate/(R)-2-methylmalate dehydratase large subunit: AX767_01690, AX767_15235; 3-isopropylmalate/(R)-2-methylmalate dehydratase small subunit: AX767_01695, AX767_15230.
* (2R,3S)-3-Isopropylmalate => 4-Methyl-2-oxopentanoate. (2R,3S)-3-Isopropylmalate + NAD+ <=> 4-Methyl-2-oxopentanoate + CO2 + NADH + H+ (R10052, EC 1.1.1.85). Catalysed by 3-isopropylmalate dehydrogenase: AX767_15225.
* 4-Methyl-2-oxopentanoate <=> L-Leucine. L-Leucine + 2-Oxoglutarate <=> 4-Methyl-2-oxopentanoate + L-Glutamate (R01090, EC 2.6.1.42). Catalysed by branched-chain amino acid aminotransferase: AX767_09400.
* 4-Methyl-2-oxopentanoate => 3-Methylbutanoyl-CoA. 4-Methyl-2-oxopentanoate + CoA + NAD+ <=> 3-Methylbutanoyl-CoA + CO2 + NADH + H+ (R01651, EC 1.2.1.25). Catalysed by dihydrolipoyl dehydrogenase: AX767_00810, AX767_00865.
* L-Alanine <=> Pyruvate. L-Alanine + Glyoxylate <=> Pyruvate + Glycine (R00369, EC 2.6.1.-). Catalysed by 2-aminoadipate transaminase: AX767_13065, AX767_18695.
* 2-(2'-Methylthio)ethylmalic acid <=> 3-(2'-Methylthio)ethylmalic acid (R08620, EC 4.2.1.170). Catalysed by 3-isopropylmalate/(R)-2-methylmalate dehydratase large subunit: AX767_01690, AX767_15235.
* Links 2-Oxo-5-methylthiopentanoic acid and Homomethionine. 2-Oxo-5-methylthiopentanoic acid + L-Amino acid <=> Homomethionine + 2-Oxo acid (R08622, EC 2.6.1.-). Catalysed by branched-chain amino acid aminotransferase: AX767_09400.
* 2-(3'-Methylthio)propylmalic acid <=> 3-(3'-Methylthio)propylmalic acid (R08624, EC 4.2.1.170). Catalysed by 3-isopropylmalate/(R)-2-methylmalate dehydratase large subunit: AX767_01690, AX767_15235.
* Links 2-Oxo-6-methylthiohexanoic acid and Dihomomethionine. 2-Oxo-6-methylthiohexanoic acid + L-Amino acid <=> Dihomomethionine + 2-Oxo acid (R08626, EC 2.6.1.-). Catalysed by branched-chain amino acid aminotransferase: AX767_09400.
* 2-(4'-Methylthio)butylmalic acid <=> 3-(4'-Methylthio)butylmalic acid (R08628, EC 4.2.1.170). Catalysed by 3-isopropylmalate/(R)-2-methylmalate dehydratase large subunit: AX767_01690, AX767_15235.
* 2-(5'-Methylthio)pentylmalic acid <=> 3-(5'-Methylthio)pentylmalic acid (R08634, EC 4.2.1.170). Catalysed by 3-isopropylmalate/(R)-2-methylmalate dehydratase large subunit: AX767_01690, AX767_15235.
* 2-(6'-Methylthio)hexylmalic acid <=> 3-(6'-Methylthio)hexylmalic acid (R08641, EC 4.2.1.170). Catalysed by 3-isopropylmalate/(R)-2-methylmalate dehydratase large subunit: AX767_01690, AX767_15235.
* 2-(7'-Methylthio)heptylmalic acid <=> 3-(7'-Methylthio)heptylmalic acid (R08645, EC 4.2.1.170). Catalysed by 3-isopropylmalate/(R)-2-methylmalate dehydratase large subunit: AX767_01690, AX767_15235.

This pathway is 2-Oxocarboxylic acid metabolism - Variovorax sp. PAMC 28711.
KEGG pathway vaa01210
Class: Pathway map

[Modules complete in this genome]
* Valine/isoleucine biosynthesis, pyruvate => valine / 2-oxobutanoate => isoleucine (M00019)
* Ornithine biosynthesis, glutamate => ornithine (M00028)
* Leucine biosynthesis, 2-oxoisovalerate => 2-oxoisocaproate (M00432)
* Pyruvate oxidation, pyruvate => acetyl-CoA (M00307)
